Microbial metabolism in diverse environments - Anoxybacillus sp. PDR2 (part 1 of 2)
KEGG pathway and01120
Organism: Anoxybacillus sp. PDR2 (Prokaryotes > Bacteria > Bacilli > Anoxybacillus)
Projected from a reference pathway through KEGG orthologs, so not all of it need apply to this organism.
Class: Pathway map

[Methylcitrate cycle (module M00982, complete in this genome)]
1) Oxaloacetate + Propanoyl-CoA <=> 2-Methylcitrate. 2-Methylcitrate + CoA <=> Propanoyl-CoA + Oxaloacetate + H2O (R00931, EC 2.3.3.5). Catalysed by 2-methylcitrate synthase: citZ (GRQ40_14510).
2) 2-Methylcitrate <=> 2-Methyl-trans-aconitate. Reaction R11263. No gene is listed for this step.
3) 2-Methyl-trans-aconitate <=> (Z)-But-2-ene-1,2,3-tricarboxylate. Reaction R11264. No gene is listed for this step.
- Alternative to steps 2-3: 2-Methylcitrate <=> (Z)-But-2-ene-1,2,3-tricarboxylate. 2-Methylcitrate <=> (Z)-But-2-ene-1,2,3-tricarboxylate + H2O (R04424, EC 4.2.1.79). Catalysed by 2-methylcitrate dehydratase: GRQ40_02835.
4) (Z)-But-2-ene-1,2,3-tricarboxylate <=> (2S,3R)-3-Hydroxybutane-1,2,3-tricarboxylate. (2S,3R)-3-Hydroxybutane-1,2,3-tricarboxylate <=> (Z)-But-2-ene-1,2,3-tricarboxylate + H2O (R04425, EC 4.2.1.99). Catalysed by aconitate hydratase A / 2-methylisocitrate dehydratase: acnA (GRQ40_07435).
5) (2S,3R)-3-Hydroxybutane-1,2,3-tricarboxylate <=> Succinate. (2S,3R)-3-Hydroxybutane-1,2,3-tricarboxylate <=> Pyruvate + Succinate (R00409, EC 4.1.3.30). Catalysed by isocitrate/methylisocitrate lyase: aceA (GRQ40_03845); methylisocitrate lyase: prpB (GRQ40_02830).
6) Succinate <=> Fumarate. Quinone + Succinate <=> Hydroquinone + Fumarate (R02164, EC 1.3.5.1). Catalysed by succinate dehydrogenase flavoprotein subunit: sdhA (GRQ40_14205); succinate dehydrogenase iron-sulfur subunit: sdhB (GRQ40_14200); succinate dehydrogenase cytochrome b subunit: GRQ40_14210.
7) Fumarate <=> (S)-Malate. (S)-Malate <=> Fumarate + H2O (R01082, EC 4.2.1.2). Catalysed by fumarate hydratase, class I: GRQ40_02640; fumarate hydratase, class II: fumC (GRQ40_04900).
8) (S)-Malate <=> Oxaloacetate. (S)-Malate + NAD+ <=> Oxaloacetate + NADH + H+ (R00342, EC 1.1.1.37). Catalysed by malate dehydrogenase: mdh (GRQ40_14500). Alternatively: (S)-Malate + Quinone <=> Oxaloacetate + Hydroquinone (R00361, EC 1.1.5.4). Catalysed by malate dehydrogenase (quinone): GRQ40_05080.

[Pentose phosphate pathway, non-oxidative phase, fructose-6P => ribose-5P (module M00007, complete in this genome)]
1) D-Fructose 6-phosphate + D-Glyceraldehyde 3-phosphate <=> D-Erythrose 4-phosphate + D-Xylulose 5-phosphate (R01067, EC 2.2.1.1). Catalysed by transketolase: tkt (GRQ40_07375), GRQ40_09180, GRQ40_09185.
2) D-Erythrose 4-phosphate + D-Fructose 6-phosphate <=> Sedoheptulose 7-phosphate + D-Glyceraldehyde 3-phosphate. Sedoheptulose 7-phosphate + D-Glyceraldehyde 3-phosphate <=> D-Erythrose 4-phosphate + D-Fructose 6-phosphate (R08575, EC 2.2.1.2). Catalysed by transaldolase: fsa (GRQ40_17730).
3) Sedoheptulose 7-phosphate + D-Glyceraldehyde 3-phosphate <=> D-Ribose 5-phosphate + D-Xylulose 5-phosphate (R01641, EC 2.2.1.1). Catalysed by transketolase: tkt, GRQ40_09180, GRQ40_09185.
4) D-Xylulose 5-phosphate <=> D-Ribulose 5-phosphate. D-Ribulose 5-phosphate <=> D-Xylulose 5-phosphate (R01529, EC 5.1.3.1). Catalysed by ribulose-phosphate 3-epimerase: GRQ40_06460.
5) D-Ribulose 5-phosphate <=> D-Ribose 5-phosphate. D-Ribose 5-phosphate <=> D-Ribulose 5-phosphate (R01056, EC 5.3.1.6). Catalysed by ribose 5-phosphate isomerase B: rpiB (GRQ40_17635).

[Formaldehyde assimilation, ribulose monophosphate pathway (module M00345, complete in this genome)]
1) D-Ribulose 5-phosphate + Formaldehyde <=> D-arabino-Hex-3-ulose 6-phosphate (R05338, EC 4.1.2.43). Catalysed by 3-hexulose-6-phosphate synthase: GRQ40_09545.
2) D-arabino-Hex-3-ulose 6-phosphate <=> D-Fructose 6-phosphate (R05339, EC 5.3.1.27). Catalysed by 6-phospho-3-hexuloisomerase: hxlB (GRQ40_09540).
3) D-Fructose 6-phosphate <=> D-Fructose 1,6-bisphosphate. ATP + D-Fructose 6-phosphate <=> ADP + D-Fructose 1,6-bisphosphate (R00756, EC 2.7.1.11). Catalysed by 6-phosphofructokinase 1: pfkA (GRQ40_14535).
4) D-Fructose 1,6-bisphosphate <=> D-Glyceraldehyde 3-phosphate. D-Fructose 1,6-bisphosphate <=> Glycerone phosphate + D-Glyceraldehyde 3-phosphate (R01068, EC 4.1.2.13). Catalysed by fructose-bisphosphate aldolase, class II: GRQ40_11090, GRQ40_17735.

[Phosphate acetyltransferase-acetate kinase pathway, acetyl-CoA => acetate (module M00579, complete in this genome)]
1) Acetyl-CoA <=> Acetyl phosphate. Acetyl-CoA + Orthophosphate <=> CoA + Acetyl phosphate (R00230, EC 2.3.1.8). Catalysed by phosphate acetyltransferase: pta (GRQ40_17885).
2) Acetyl phosphate <=> Acetate. ATP + Acetate <=> ADP + Acetyl phosphate (R00315, EC 2.7.2.1). Catalysed by acetate kinase: GRQ40_14650.

[Reductive pentose phosphate cycle (Calvin cycle) (module M00165, partly present)]
1) CO2 + D-Ribulose 1,5-bisphosphate <=> 3-Phospho-D-glycerate. Reaction R00024. No gene is listed for this step.
2) 3-Phospho-D-glycerate <=> 3-Phospho-D-glyceroyl phosphate. ATP + 3-Phospho-D-glycerate <=> ADP + 3-Phospho-D-glyceroyl phosphate (R01512, EC 2.7.2.3). Catalysed by phosphoglycerate kinase: pgk (GRQ40_16170).
3) 3-Phospho-D-glyceroyl phosphate <=> D-Glyceraldehyde 3-phosphate. D-Glyceraldehyde 3-phosphate + Orthophosphate + NAD+ <=> 3-Phospho-D-glyceroyl phosphate + NADH + H+ (R01061, EC 1.2.1.12, 1.2.1.59). Catalysed by glyceraldehyde 3-phosphate dehydrogenase (phosphorylating): gap (GRQ40_16175); glyceraldehyde-3-phosphate dehydrogenase (NAD(P)+) (phosphorylating): GRQ40_14465. Alternatively: D-Glyceraldehyde 3-phosphate + Orthophosphate + NADP+ <=> 3-Phospho-D-glyceroyl phosphate + NADPH + H+ (R01063, EC 1.2.1.59). Catalysed by glyceraldehyde-3-phosphate dehydrogenase (NAD(P)+) (phosphorylating): GRQ40_14465.
4) D-Glyceraldehyde 3-phosphate <=> Glycerone phosphate (R01015, EC 5.3.1.1). Catalysed by triosephosphate isomerase (TIM): GRQ40_16165.
5) D-Glyceraldehyde 3-phosphate + Glycerone phosphate <=> D-Fructose 1,6-bisphosphate. Reaction R01068 (GRQ40_11090, GRQ40_17735), as in step 4 of module M00345.
6) D-Fructose 1,6-bisphosphate <=> D-Fructose 6-phosphate. D-Fructose 1,6-bisphosphate + H2O <=> D-Fructose 6-phosphate + Orthophosphate (R00762, EC 3.1.3.11). Catalysed by fructose-1,6-bisphosphatase II: glpX (GRQ40_17720).
7) D-Fructose 6-phosphate + D-Glyceraldehyde 3-phosphate <=> D-Erythrose 4-phosphate + D-Xylulose 5-phosphate. Reaction R01067 (tkt, GRQ40_09180, GRQ40_09185), as in step 1 of module M00007.
8) D-Erythrose 4-phosphate + Glycerone phosphate <=> Sedoheptulose 1,7-bisphosphate. Sedoheptulose 1,7-bisphosphate <=> Glycerone phosphate + D-Erythrose 4-phosphate (R01829, EC 4.1.2.13). Catalysed by fructose-bisphosphate aldolase, class II: GRQ40_11090, GRQ40_17735.
9) From the product of step 7: D-Erythrose 4-phosphate + D-Fructose 6-phosphate <=> Sedoheptulose 7-phosphate + D-Glyceraldehyde 3-phosphate. Reaction R08575 (fsa), as in step 2 of module M00007.
10) From the product of step 8: Sedoheptulose 1,7-bisphosphate <=> Sedoheptulose 7-phosphate. Reaction R01845. No gene is listed for this step.
11) Sedoheptulose 7-phosphate + D-Glyceraldehyde 3-phosphate <=> D-Ribose 5-phosphate + D-Xylulose 5-phosphate. Reaction R01641 (tkt, GRQ40_09180, GRQ40_09185), as in step 3 of module M00007.
12) D-Ribose 5-phosphate <=> D-Ribulose 5-phosphate. Reaction R01056 (rpiB), as in step 5 of module M00007.
13) From the product of step 11: D-Xylulose 5-phosphate <=> D-Ribulose 5-phosphate. Reaction R01529 (GRQ40_06460), as in step 4 of module M00007.
14) D-Ribulose 5-phosphate <=> D-Ribulose 1,5-bisphosphate. Reaction R01523. No gene is listed for this step.

[Pentose phosphate pathway (Pentose phosphate cycle) (module M00004, partly present)]
1) beta-D-Glucose 6-phosphate <=> D-Glucono-1,5-lactone 6-phosphate. beta-D-Glucose 6-phosphate + NADP+ <=> D-Glucono-1,5-lactone 6-phosphate + NADPH + H+ (R02736, EC 1.1.1.363, 1.1.1.49). Catalysed by glucose-6-phosphate 1-dehydrogenase: GRQ40_12410. Alternatively: beta-D-Glucose 6-phosphate + NAD+ <=> D-Glucono-1,5-lactone 6-phosphate + NADH + H+ (R10907, EC 1.1.1.363). Catalysed by glucose-6-phosphate 1-dehydrogenase: GRQ40_12410.
2) D-Glucono-1,5-lactone 6-phosphate <=> 6-Phospho-D-gluconate. Reaction R02035. No gene is listed for this step.
3) 6-Phospho-D-gluconate <=> D-Ribulose 5-phosphate. 6-Phospho-D-gluconate + NADP+ <=> D-Ribulose 5-phosphate + CO2 + NADPH + H+ (R01528, EC 1.1.1.44). Catalysed by 6-phosphogluconate dehydrogenase: gndA (GRQ40_12430). Alternatively: 6-Phospho-D-gluconate + NAD+ <=> D-Ribulose 5-phosphate + CO2 + NADH + H+ (R10221, EC 1.1.1.343). Catalysed by 6-phosphogluconate dehydrogenase: gndA.
4) D-Ribulose 5-phosphate <=> D-Xylulose 5-phosphate. Reaction R01529 (GRQ40_06460), as in step 4 of module M00007.
5) From the product of step 3: D-Ribulose 5-phosphate <=> D-Ribose 5-phosphate. Reaction R01056 (rpiB), as in step 5 of module M00007.
6) D-Ribose 5-phosphate + D-Xylulose 5-phosphate <=> Sedoheptulose 7-phosphate + D-Glyceraldehyde 3-phosphate. Reaction R01641 (tkt, GRQ40_09180, GRQ40_09185), as in step 3 of module M00007.
7) Sedoheptulose 7-phosphate + D-Glyceraldehyde 3-phosphate <=> D-Erythrose 4-phosphate + D-Fructose 6-phosphate. Reaction R08575 (fsa), as in step 2 of module M00007.
8) D-Erythrose 4-phosphate + D-Xylulose 5-phosphate <=> D-Fructose 6-phosphate + D-Glyceraldehyde 3-phosphate. Reaction R01067 (tkt, GRQ40_09180, GRQ40_09185), as in step 1 of module M00007.
9) D-Fructose 6-phosphate <=> alpha-D-Glucose 6-phosphate. alpha-D-Glucose 6-phosphate <=> D-Fructose 6-phosphate (R13199, EC 5.3.1.9). Catalysed by glucose-6-phosphate isomerase: GRQ40_15380.
10) alpha-D-Glucose 6-phosphate <=> beta-D-Glucose 6-phosphate (R02739, EC 5.3.1.9). Catalysed by glucose-6-phosphate isomerase: GRQ40_15380.

[Reductive citrate cycle (Arnon-Buchanan cycle) (module M00173, partly present)]
1) Acetyl-CoA <=> Pyruvate. 2 Reduced ferredoxin + Acetyl-CoA + CO2 + 2 H+ <=> 2 Oxidized ferredoxin + Pyruvate + CoA (R01196, EC 1.2.7.11). Catalysed by 2-oxoglutarate/2-oxoacid ferredoxin oxidoreductase subunit alpha: GRQ40_07085; 2-oxoglutarate/2-oxoacid ferredoxin oxidoreductase subunit beta: GRQ40_07090.
2) Pyruvate <=> Phosphoenolpyruvate. Reaction R00199 or R00206. No gene is listed for this step.
3) Phosphoenolpyruvate <=> Oxaloacetate. Reaction R00345. No gene is listed for this step.
- Alternative to steps 2-3: Pyruvate <=> Oxaloacetate. ATP + Pyruvate + HCO3- <=> ADP + Orthophosphate + Oxaloacetate (R00344, EC 6.4.1.1). Catalysed by pyruvate carboxylase: pyc (GRQ40_06020).
4) Oxaloacetate <=> (S)-Malate. Reaction R00342 (mdh), as in step 8 of module M00982.
5) (S)-Malate <=> Fumarate. Reaction R01082 (GRQ40_02640, fumC), as in step 7 of module M00982.
6) Fumarate <=> Succinate. Reaction R02164 (sdhA, sdhB, GRQ40_14210), as in step 6 of module M00982.
7) Succinate <=> Succinyl-CoA. ATP + Succinate + CoA <=> ADP + Orthophosphate + Succinyl-CoA (R00405, EC 6.2.1.5). Catalysed by succinyl-CoA synthetase alpha subunit: sucD (GRQ40_06615); succinyl-CoA synthetase beta subunit: sucC (GRQ40_06610).
8) Succinyl-CoA <=> 2-Oxoglutarate. 2 Reduced ferredoxin + Succinyl-CoA + CO2 + 2 H+ <=> 2 Oxidized ferredoxin + 2-Oxoglutarate + CoA (R01197, EC 1.2.7.11, 1.2.7.3). Catalysed by 2-oxoglutarate/2-oxoacid ferredoxin oxidoreductase subunit alpha: GRQ40_07085; 2-oxoglutarate/2-oxoacid ferredoxin oxidoreductase subunit beta: GRQ40_07090.
9) 2-Oxoglutarate <=> Isocitrate. Isocitrate + NADP+ <=> 2-Oxoglutarate + CO2 + NADPH + H+ (R00267, EC 1.1.1.42). Catalysed by isocitrate dehydrogenase: GRQ40_14505.
10) Isocitrate <=> cis-Aconitate. Isocitrate <=> cis-Aconitate + H2O (R01900, EC 4.2.1.3). Catalysed by aconitate hydratase A / 2-methylisocitrate dehydratase: acnA.
11) cis-Aconitate <=> Citrate. Citrate <=> cis-Aconitate + H2O (R01325, EC 4.2.1.3). Catalysed by aconitate hydratase A / 2-methylisocitrate dehydratase: acnA.
12) Citrate <=> (3S)-Citryl-CoA. Reaction R01322. No gene is listed for this step.
13) (3S)-Citryl-CoA <=> Oxaloacetate + Acetyl-CoA. Reaction R00354. No gene is listed for this step.

[Phenylacetate degradation, phenylaxetate => acetyl-CoA/succinyl-CoA (module M00878, partly present)]
1) Phenylacetic acid <=> Phenylacetyl-CoA. ATP + Phenylacetic acid + CoA <=> AMP + Diphosphate + Phenylacetyl-CoA (R02539, EC 6.2.1.30). Catalysed by phenylacetate-CoA ligase: paaF (GRQ40_10675).
2) Phenylacetyl-CoA <=> 2-(1,2-Epoxy-1,2-dihydrophenyl)acetyl-CoA. Phenylacetyl-CoA + Oxygen + NADPH + H+ <=> 2-(1,2-Epoxy-1,2-dihydrophenyl)acetyl-CoA + H2O + NADP+ (R09838, EC 1.14.13.149). Catalysed by ring-1,2-phenylacetyl-CoA epoxidase subunit PaaA: paaG (GRQ40_10670), GRQ40_10945; ring-1,2-phenylacetyl-CoA epoxidase subunit PaaB: paaH (GRQ40_10665); ring-1,2-phenylacetyl-CoA epoxidase subunit PaaC: paaC (GRQ40_10660); ring-1,2-phenylacetyl-CoA epoxidase subunit PaaD: paaJ (GRQ40_10655).
3) 2-(1,2-Epoxy-1,2-dihydrophenyl)acetyl-CoA <=> 2-Oxepin-2(3H)-ylideneacetyl-CoA (R09837, EC 5.3.3.18). Catalysed by 2-(1,2-epoxy-1,2-dihydrophenyl)acetyl-CoA isomerase: GRQ40_10640.
4) 2-Oxepin-2(3H)-ylideneacetyl-CoA <=> 3-Oxo-5,6-dehydrosuberyl-CoA semialdehyde. Reaction R09836. No gene is listed for this step.
5) 3-Oxo-5,6-dehydrosuberyl-CoA semialdehyde <=> 3-Oxo-5,6-dehydrosuberyl-CoA. Reaction R09820. No gene is listed for this step.
6) 3-Oxo-5,6-dehydrosuberyl-CoA <=> 5-Carboxy-2-pentenoyl-CoA. 3-Oxo-5,6-dehydrosuberyl-CoA + CoA <=> 5-Carboxy-2-pentenoyl-CoA + Acetyl-CoA (R09839, EC 2.3.1.223). Catalysed by 2-(1,2-epoxy-1,2-dihydrophenyl)acetyl-CoA isomerase: GRQ40_10640.
7) 5-Carboxy-2-pentenoyl-CoA <=> (3S)-3-Hydroxyadipyl-CoA. 5-Carboxy-2-pentenoyl-CoA + H2O <=> (3S)-3-Hydroxyadipyl-CoA (R06942, EC 4.2.1.17). Catalysed by enoyl-CoA hydratase: GRQ40_10645.
8) (3S)-3-Hydroxyadipyl-CoA <=> 3-Oxoadipyl-CoA. (3S)-3-Hydroxyadipyl-CoA + NAD+ <=> 3-Oxoadipyl-CoA + NADH + H+ (R06941, EC 1.1.1.157). Catalysed by 3-hydroxybutyryl-CoA dehydrogenase: GRQ40_07280, GRQ40_10630, GRQ40_17780.
9) 3-Oxoadipyl-CoA <=> Succinyl-CoA. Succinyl-CoA + Acetyl-CoA <=> CoA + 3-Oxoadipyl-CoA (R00829, EC 2.3.1.16). Catalysed by acetyl-CoA acyltransferase: GRQ40_07285, GRQ40_15815.

[Semi-phosphorylative Entner-Doudoroff pathway, gluconate => glycerate-3P (module M00308, partly present)]
1) D-Gluconic acid <=> 2-Dehydro-3-deoxy-D-gluconate. Reaction R01538. No gene is listed for this step.
2) 2-Dehydro-3-deoxy-D-gluconate <=> 2-Dehydro-3-deoxy-6-phospho-D-gluconate. ATP + 2-Dehydro-3-deoxy-D-gluconate <=> ADP + 2-Dehydro-3-deoxy-6-phospho-D-gluconate (R01541, EC 2.7.1.45). Catalysed by 2-dehydro-3-deoxygluconokinase: GRQ40_09560.
3) 2-Dehydro-3-deoxy-6-phospho-D-gluconate <=> D-Glyceraldehyde 3-phosphate + Pyruvate (R05605, EC 4.1.2.14). Catalysed by 2-dehydro-3-deoxyphosphogluconate aldolase / (4S)-4-hydroxy-2-oxoglutarate aldolase: eda (GRQ40_07655).
4) D-Glyceraldehyde 3-phosphate <=> 3-Phospho-D-glyceroyl phosphate. Reaction R01061 (gap, GRQ40_14465), as in step 3 of module M00165. Alternatively: Reaction R01063 (GRQ40_14465), as in step 3 of module M00165.
5) 3-Phospho-D-glyceroyl phosphate <=> 3-Phospho-D-glycerate. Reaction R01512 (pgk), as in step 2 of module M00165.

[Homoprotocatechuate degradation, homoprotocatechuate => 2-oxohept-3-enedioate (module M00533, partly present)]
1) 3,4-Dihydroxyphenylacetate <=> 2-Hydroxy-5-carboxymethylmuconate semialdehyde. Reaction R03303. No gene is listed for this step.
2) 2-Hydroxy-5-carboxymethylmuconate semialdehyde <=> 5-Carboxymethyl-2-hydroxymuconate. 2-Hydroxy-5-carboxymethylmuconate semialdehyde + NAD+ + H2O <=> 5-Carboxymethyl-2-hydroxymuconate + NADH + H+ (R04418, EC 1.2.1.60). Catalysed by 5-carboxymethyl-2-hydroxymuconic-semialdehyde dehydrogenase: hpaE (GRQ40_05025).
3) 5-Carboxymethyl-2-hydroxymuconate <=> 5-Carboxy-2-oxohept-3-enedioate (R04379, EC 5.3.3.10). Catalysed by 5-carboxymethyl-2-hydroxymuconate isomerase: GRQ40_05075.
4) 5-Carboxy-2-oxohept-3-enedioate <=> 2-Hydroxyhepta-2,4-dienedioate. 5-Carboxy-2-oxohept-3-enedioate <=> 2-Hydroxyhepta-2,4-dienedioate + CO2 (R04380, EC 4.1.1.68). Catalysed by 5-oxopent-3-ene-1,2,5-tricarboxylate decarboxylase / 2-hydroxyhepta-2,4-diene-1,7-dioate isomerase: GRQ40_05065, GRQ40_05070.
5) 2-Hydroxyhepta-2,4-dienedioate <=> 2-Oxohept-3-enedioate. 2-Oxohept-3-enedioate <=> 2-Hydroxyhepta-2,4-dienedioate (R04134, EC 5.3.3.-). Catalysed by 5-oxopent-3-ene-1,2,5-tricarboxylate decarboxylase / 2-hydroxyhepta-2,4-diene-1,7-dioate isomerase: GRQ40_05065, GRQ40_05070.

[Assimilatory sulfate reduction, sulfate => H2S (module M00176, partly present)]
1) Sulfate <=> Adenylyl sulfate. ATP + Sulfate <=> Diphosphate + Adenylyl sulfate (R00529, EC 2.7.7.4). Catalysed by sulfate adenylyltransferase: sat (GRQ40_02560).
2) Adenylyl sulfate <=> 3'-Phosphoadenylyl sulfate. ATP + Adenylyl sulfate <=> ADP + 3'-Phosphoadenylyl sulfate (R00509, EC 2.7.1.25). Catalysed by adenylylsulfate kinase: cysC (GRQ40_02555).
3) 3'-Phosphoadenylyl sulfate <=> Sulfite. Thioredoxin + 3'-Phosphoadenylyl sulfate <=> Thioredoxin disulfide + Sulfite + Adenosine 3',5'-bisphosphate (R02021, EC 1.8.4.8). Catalysed by phosphoadenosine phosphosulfate reductase: GRQ40_02570.
4) Sulfite <=> Hydrogen sulfide. Reaction R00858 or R00859. No gene is listed for this step.

[Further reactions]
- Acetyl-CoA <=> Malonyl-CoA. ATP + Acetyl-CoA + HCO3- <=> ADP + Orthophosphate + Malonyl-CoA (R00742, EC 6.4.1.2). Catalysed by acetyl-CoA carboxylase, biotin carboxylase subunit: GRQ40_09720, accC (GRQ40_12725); acetyl-CoA carboxylase carboxyl transferase subunit alpha: accA (GRQ40_14540); acetyl-CoA carboxylase carboxyl transferase subunit beta: GRQ40_14545; acetyl-CoA carboxylase biotin carboxyl carrier protein: GRQ40_09715, accB (GRQ40_12730).
- 3-Hydroxypropionyl-CoA <=> Propenoyl-CoA. 3-Hydroxypropionyl-CoA <=> Propenoyl-CoA + H2O (R03045, EC 4.2.1.17). Catalysed by enoyl-CoA hydratase: GRQ40_10645.
- Propanoyl-CoA <=> (S)-Methylmalonyl-CoA. ATP + Propanoyl-CoA + HCO3- <=> ADP + Orthophosphate + (S)-Methylmalonyl-CoA (R01859, EC 6.4.1.3). Catalysed by propionyl-CoA carboxylase beta subunit: GRQ40_12465.
- (S)-Methylmalonyl-CoA <=> (R)-Methylmalonyl-CoA. (R)-Methylmalonyl-CoA <=> (S)-Methylmalonyl-CoA (R02765, EC 5.1.99.1). Catalysed by methylmalonyl-CoA/ethylmalonyl-CoA epimerase: mce (GRQ40_12470).
- (R)-Methylmalonyl-CoA <=> Succinyl-CoA (R00833, EC 5.4.99.2). Catalysed by methylmalonyl-CoA mutase: scpA (GRQ40_12530), GRQ40_12535.
- Succinate semialdehyde <=> 4-Hydroxybutanoic acid. 4-Hydroxybutanoic acid + NADP+ <=> Succinate semialdehyde + H+ + NADPH (R09281, EC 1.1.1.-). Catalysed by glyoxylate/succinic semialdehyde reductase: GRQ40_02375.
- Crotonoyl-CoA <=> (S)-3-Hydroxybutanoyl-CoA. (S)-3-Hydroxybutanoyl-CoA <=> Crotonoyl-CoA + H2O (R03026, EC 4.2.1.17). Catalysed by enoyl-CoA hydratase: GRQ40_10645; enoyl-CoA hydratase: GRQ40_14300.
- (S)-3-Hydroxybutanoyl-CoA <=> Acetoacetyl-CoA. (S)-3-Hydroxybutanoyl-CoA + NAD+ <=> Acetoacetyl-CoA + NADH + H+ (R01975, EC 1.1.1.35). Catalysed by 3-hydroxyacyl-CoA dehydrogenase: GRQ40_15820.
- Acetoacetyl-CoA <=> Acetyl-CoA. 2 Acetyl-CoA <=> CoA + Acetoacetyl-CoA (R00238, EC 2.3.1.16, 2.3.1.9). Catalysed by acetyl-CoA C-acetyltransferase: GRQ40_17785; acetyl-CoA acyltransferase: GRQ40_07285, GRQ40_15815.
- Catechol <=> 2-Hydroxymuconate semialdehyde. Catechol + Oxygen <=> 2-Hydroxymuconate semialdehyde (R00816, EC 1.13.11.2). Catalysed by catechol 2,3-dioxygenase: GRQ40_03490.
- 2-Hydroxymuconate <=> gamma-Oxalocrotonate (R03966, EC 5.3.2.6). Catalysed by 4-oxalocrotonate tautomerase: GRQ40_17845.
- 4-Methylcatechol <=> 2-Hydroxy-5-methyl-cis,cis-muconic semialdehyde. 4-Methylcatechol + Oxygen <=> 2-Hydroxy-5-methyl-cis,cis-muconic semialdehyde (R05295, EC 1.13.11.2). Catalysed by catechol 2,3-dioxygenase: GRQ40_03490.
- 2-Hydroxy-5-methyl-cis,cis-muconate <=> 2-Oxo-5-methyl-cis-muconate (R05389, EC 5.3.2.6). Catalysed by 4-oxalocrotonate tautomerase: GRQ40_17845.
- (R)-3-Hydroxybutanoyl-CoA <=> Crotonoyl-CoA. (R)-3-Hydroxybutanoyl-CoA <=> Crotonoyl-CoA + H2O (R03027, EC 4.2.1.55). Catalysed by 3-hydroxybutyryl-CoA dehydratase: GRQ40_14495.
- (2S)-Ethylmalonyl-CoA <=> (2R)-Ethylmalonyl-CoA (R09979, EC 5.1.99.1). Catalysed by methylmalonyl-CoA/ethylmalonyl-CoA epimerase: mce.
- Oxaloacetate + Acetyl-CoA <=> Citrate. Citrate + CoA <=> Acetyl-CoA + H2O + Oxaloacetate (R00351, EC 2.3.3.1, 2.3.3.5). Catalysed by citrate synthase: mmgD (GRQ40_02840); 2-methylcitrate synthase: citZ.
- Isocitrate <=> Oxalosuccinate. Isocitrate + NADP+ <=> Oxalosuccinate + NADPH + H+ (R01899, EC 1.1.1.42). Catalysed by isocitrate dehydrogenase: GRQ40_14505.
- Oxalosuccinate <=> 2-Oxoglutarate. Oxalosuccinate <=> 2-Oxoglutarate + CO2 (R00268, EC 1.1.1.42). Catalysed by isocitrate dehydrogenase: GRQ40_14505.
- 2-Oxoglutarate <=> L-Glutamate. L-Glutamate + NADP+ + H2O <=> 2-Oxoglutarate + Ammonia + NADPH + H+ (R00248, EC 1.4.1.13). Catalysed by glutamate synthase (NADPH) large chain: GRQ40_03025, gltB (GRQ40_07790); glutamate synthase (NADPH) small chain: gltD (GRQ40_07795).
- Glycine <=> L-Serine. 5,10-Methylenetetrahydrofolate + Glycine + H2O <=> Tetrahydrofolate + L-Serine (R00945, EC 2.1.2.1). Catalysed by glycine hydroxymethyltransferase: GRQ40_17625.
- Hydroxypyruvate <=> D-Glycerate. D-Glycerate + NAD+ <=> Hydroxypyruvate + NADH + H+ (R01388, EC 1.1.1.26). Catalysed by glyoxylate reductase: GRQ40_15575.
- D-Glycerate <=> 2-Phospho-D-glycerate. D-Glycerate + ATP <=> 2-Phospho-D-glycerate + ADP (R08572, EC 2.7.1.165). Catalysed by glycerate 2-kinase: GRQ40_18045.
- 2-Phospho-D-glycerate <=> Phosphoenolpyruvate. 2-Phospho-D-glycerate <=> Phosphoenolpyruvate + H2O (R00658, EC 4.2.1.11). Catalysed by enolase 1/2/3: GRQ40_16155.
- Acetate <=> Acetyl-CoA. ATP + Acetate + CoA <=> AMP + Diphosphate + Acetyl-CoA (R00235, EC 6.2.1.1). Catalysed by acetyl-CoA synthetase: GRQ40_14640, GRQ40_14690, acsA (GRQ40_14745).
- Formate + Tetrahydrofolate <=> 10-Formyltetrahydrofolate. Tetrahydrofolate + Formate + ATP <=> ADP + Orthophosphate + 10-Formyltetrahydrofolate (R00943, EC 6.3.4.3). Catalysed by formate--tetrahydrofolate ligase: GRQ40_08335.
- 10-Formyltetrahydrofolate <=> 5,10-Methenyltetrahydrofolate. 5,10-Methenyltetrahydrofolate + H2O <=> 10-Formyltetrahydrofolate + H+ (R01655, EC 3.5.4.9). Catalysed by methylenetetrahydrofolate dehydrogenase (NADP+) / methenyltetrahydrofolate cyclohydrolase: folD (GRQ40_12710).
- 5,10-Methenyltetrahydrofolate <=> 5,10-Methylenetetrahydrofolate. 5,10-Methylenetetrahydrofolate + NADP+ <=> 5,10-Methenyltetrahydrofolate + NADPH (R01220, EC 1.5.1.5). Catalysed by methylenetetrahydrofolate dehydrogenase (NADP+) / methenyltetrahydrofolate cyclohydrolase: folD.
- 5,10-Methylenetetrahydrofolate <=> 5-Methyltetrahydrofolate. 5-Methyltetrahydrofolate + NAD+ <=> 5,10-Methylenetetrahydrofolate + NADH + H+ (R07168, EC 1.5.1.54). Catalysed by methionine synthase / methylenetetrahydrofolate reductase (NADH): GRQ40_04030.
- (2R)-3-Sulfolactate <=> 3-Sulfopyruvate. (2R)-3-Sulfolactate + NAD+ <=> 3-Sulfopyruvate + NADH + H+ (R07136, EC 1.1.1.37). Catalysed by malate dehydrogenase: mdh.
- L-Aspartate <=> 4-Phospho-L-aspartate. ATP + L-Aspartate <=> ADP + 4-Phospho-L-aspartate (R00480, EC 2.7.2.4). Catalysed by aspartate kinase: dapG (GRQ40_06960), GRQ40_14220, GRQ40_17275.
- 4-Phospho-L-aspartate <=> L-Aspartate 4-semialdehyde. L-Aspartate 4-semialdehyde + Orthophosphate + NADP+ <=> 4-Phospho-L-aspartate + NADPH + H+ (R02291, EC 1.2.1.11). Catalysed by aspartate-semialdehyde dehydrogenase: asd (GRQ40_06955).
